Pathway: Metabolic pathways - Escherichia coli BL21(DE3) (part 1 of 10)
KEGG pathway ebl01100
Organism: Escherichia coli BL21(DE3) (Prokaryotes > Bacteria > Enterobacteria > Escherichia)
Projected from a reference pathway through KEGG orthologs, so not all of it need apply to this organism.
Class: Pathway map

## Fatty acid biosynthesis, elongation (module M00083, complete in this genome)
1) Acetyl-[acyl-carrier protein] + Malonyl-[acyl-carrier protein] <=> Acetoacetyl-[acp]. Acetyl-[acyl-carrier protein] + Malonyl-[acyl-carrier protein] <=> Acetoacetyl-[acp] + CO2 + Acyl-carrier protein (R04355, EC 2.3.1.179, 2.3.1.41). Catalysed by 3-oxoacyl-[acyl-carrier-protein] synthase I: fabB (ECD_02248); 3-oxoacyl-[acyl-carrier-protein] synthase II: fabF (ECD_01091).
2) Acetoacetyl-[acp] <=> (3R)-3-Hydroxybutanoyl-[acyl-carrier protein]. (3R)-3-Hydroxybutanoyl-[acyl-carrier protein] + NADP+ <=> Acetoacetyl-[acp] + NADPH + H+ (R04533, EC 1.1.1.100). Catalysed by 3-oxoacyl-[acyl-carrier protein] reductase: fabG (ECD_01089), ECD_04076.
3) (3R)-3-Hydroxybutanoyl-[acyl-carrier protein] <=> But-2-enoyl-[acyl-carrier protein]. (3R)-3-Hydroxybutanoyl-[acyl-carrier protein] <=> But-2-enoyl-[acyl-carrier protein] + H2O (R04428, EC 4.2.1.59). Catalysed by 3-hydroxyacyl-[acyl-carrier protein] dehydratase / trans-2-decenoyl-[acyl-carrier protein] isomerase: fabA (ECD_00958); 3-hydroxyacyl-[acyl-carrier-protein] dehydratase: fabZ (ECD_00178).
4) But-2-enoyl-[acyl-carrier protein] <=> Butyryl-[acp]. Butyryl-[acp] + NAD+ <=> But-2-enoyl-[acyl-carrier protein] + NADH + H+ (R04429, EC 1.3.1.9). Catalysed by enoyl-[acyl-carrier protein] reductase I: fabI (ECD_01265). Alternatively: Butyryl-[acp] + NADP+ <=> But-2-enoyl-[acyl-carrier protein] + NADPH + H+ (R04430, EC 1.3.1.10). Catalysed by enoyl-[acyl-carrier protein] reductase I: fabI.
5) Butyryl-[acp] + Malonyl-[acyl-carrier protein] <=> 3-Oxohexanoyl-[acp]. Butyryl-[acp] + Malonyl-[acyl-carrier protein] <=> 3-Oxohexanoyl-[acp] + CO2 + Acyl-carrier protein (R04952, EC 2.3.1.179, 2.3.1.41). Catalysed by 3-oxoacyl-[acyl-carrier-protein] synthase I: fabB; 3-oxoacyl-[acyl-carrier-protein] synthase II: fabF.
6) 3-Oxohexanoyl-[acp] <=> (3R)-3-Hydroxyhexanoyl-[acyl-carrier protein]. (3R)-3-Hydroxyhexanoyl-[acyl-carrier protein] + NADP+ <=> 3-Oxohexanoyl-[acp] + NADPH + H+ (R04953, EC 1.1.1.100). Catalysed by 3-oxoacyl-[acyl-carrier protein] reductase: fabG, ECD_04076.
7) (3R)-3-Hydroxyhexanoyl-[acyl-carrier protein] <=> trans-Hex-2-enoyl-[acp]. (3R)-3-Hydroxyhexanoyl-[acyl-carrier protein] <=> trans-Hex-2-enoyl-[acp] + H2O (R04954, EC 4.2.1.59). Catalysed by 3-hydroxyacyl-[acyl-carrier protein] dehydratase / trans-2-decenoyl-[acyl-carrier protein] isomerase: fabA; 3-hydroxyacyl-[acyl-carrier-protein] dehydratase: fabZ.
8) trans-Hex-2-enoyl-[acp] <=> Hexanoyl-[acp]. Hexanoyl-[acp] + NAD+ <=> trans-Hex-2-enoyl-[acp] + NADH + H+ (R04955, EC 1.3.1.9). Catalysed by enoyl-[acyl-carrier protein] reductase I: fabI. Alternatively: Hexanoyl-[acp] + NADP+ <=> trans-Hex-2-enoyl-[acp] + NADPH + H+ (R04956, EC 1.3.1.10). Catalysed by enoyl-[acyl-carrier protein] reductase I: fabI.
9) Hexanoyl-[acp] + Malonyl-[acyl-carrier protein] <=> 3-Oxooctanoyl-[acp]. Hexanoyl-[acp] + Malonyl-[acyl-carrier protein] <=> 3-Oxooctanoyl-[acp] + CO2 + Acyl-carrier protein (R04957, EC 2.3.1.179, 2.3.1.41). Catalysed by 3-oxoacyl-[acyl-carrier-protein] synthase I: fabB; 3-oxoacyl-[acyl-carrier-protein] synthase II: fabF.
10) 3-Oxooctanoyl-[acp] <=> (3R)-3-Hydroxyoctanoyl-[acyl-carrier protein]. (3R)-3-Hydroxyoctanoyl-[acyl-carrier protein] + NADP+ <=> 3-Oxooctanoyl-[acp] + NADPH + H+ (R04536, EC 1.1.1.100). Catalysed by 3-oxoacyl-[acyl-carrier protein] reductase: fabG, ECD_04076.
11) (3R)-3-Hydroxyoctanoyl-[acyl-carrier protein] <=> trans-Oct-2-enoyl-[acp]. (3R)-3-Hydroxyoctanoyl-[acyl-carrier protein] <=> trans-Oct-2-enoyl-[acp] + H2O (R04537, EC 4.2.1.59). Catalysed by 3-hydroxyacyl-[acyl-carrier protein] dehydratase / trans-2-decenoyl-[acyl-carrier protein] isomerase: fabA; 3-hydroxyacyl-[acyl-carrier-protein] dehydratase: fabZ.
12) trans-Oct-2-enoyl-[acp] <=> Octanoyl-[acp]. Octanoyl-[acp] + NAD+ <=> trans-Oct-2-enoyl-[acp] + NADH + H+ (R04958, EC 1.3.1.9). Catalysed by enoyl-[acyl-carrier protein] reductase I: fabI. Alternatively: Octanoyl-[acp] + NADP+ <=> trans-Oct-2-enoyl-[acp] + NADPH + H+ (R04959, EC 1.3.1.10). Catalysed by enoyl-[acyl-carrier protein] reductase I: fabI.
13) Octanoyl-[acp] + Malonyl-[acyl-carrier protein] <=> 3-Oxodecanoyl-[acp]. Octanoyl-[acp] + Malonyl-[acyl-carrier protein] <=> 3-Oxodecanoyl-[acp] + CO2 + Acyl-carrier protein (R04960, EC 2.3.1.179, 2.3.1.41). Catalysed by 3-oxoacyl-[acyl-carrier-protein] synthase I: fabB; 3-oxoacyl-[acyl-carrier-protein] synthase II: fabF.
14) 3-Oxodecanoyl-[acp] <=> (3R)-3-Hydroxydecanoyl-[acyl-carrier protein]. (3R)-3-Hydroxydecanoyl-[acyl-carrier protein] + NADP+ <=> 3-Oxodecanoyl-[acp] + NADPH (R04534, EC 1.1.1.100). Catalysed by 3-oxoacyl-[acyl-carrier protein] reductase: fabG, ECD_04076.
15) (3R)-3-Hydroxydecanoyl-[acyl-carrier protein] <=> trans-Dec-2-enoyl-[acp]. (3R)-3-Hydroxydecanoyl-[acyl-carrier protein] <=> trans-Dec-2-enoyl-[acp] + H2O (R04535, EC 4.2.1.59). Catalysed by 3-hydroxyacyl-[acyl-carrier protein] dehydratase / trans-2-decenoyl-[acyl-carrier protein] isomerase: fabA; 3-hydroxyacyl-[acyl-carrier-protein] dehydratase: fabZ.
16) trans-Dec-2-enoyl-[acp] <=> Decanoyl-[acp]. Decanoyl-[acp] + NAD+ <=> trans-Dec-2-enoyl-[acp] + NADH + H+ (R04961, EC 1.3.1.9). Catalysed by enoyl-[acyl-carrier protein] reductase I: fabI. Alternatively: Decanoyl-[acp] + NADP+ <=> trans-Dec-2-enoyl-[acp] + NADPH + H+ (R04962, EC 1.3.1.10). Catalysed by enoyl-[acyl-carrier protein] reductase I: fabI.
17) Decanoyl-[acp] + Malonyl-[acyl-carrier protein] <=> 3-Oxododecanoyl-[acp]. Decanoyl-[acp] + Malonyl-[acyl-carrier protein] <=> 3-Oxododecanoyl-[acp] + CO2 + Acyl-carrier protein (R04963, EC 2.3.1.179, 2.3.1.41). Catalysed by 3-oxoacyl-[acyl-carrier-protein] synthase I: fabB; 3-oxoacyl-[acyl-carrier-protein] synthase II: fabF.
18) 3-Oxododecanoyl-[acp] <=> (3R)-3-Hydroxydodecanoyl-[acyl-carrier protein]. (3R)-3-Hydroxydodecanoyl-[acyl-carrier protein] + NADP+ <=> 3-Oxododecanoyl-[acp] + NADPH + H+ (R04964, EC 1.1.1.100). Catalysed by 3-oxoacyl-[acyl-carrier protein] reductase: fabG, ECD_04076.
19) (3R)-3-Hydroxydodecanoyl-[acyl-carrier protein] <=> trans-Dodec-2-enoyl-[acp]. (3R)-3-Hydroxydodecanoyl-[acyl-carrier protein] <=> trans-Dodec-2-enoyl-[acp] + H2O (R04965, EC 4.2.1.59). Catalysed by 3-hydroxyacyl-[acyl-carrier protein] dehydratase / trans-2-decenoyl-[acyl-carrier protein] isomerase: fabA; 3-hydroxyacyl-[acyl-carrier-protein] dehydratase: fabZ.
20) trans-Dodec-2-enoyl-[acp] <=> Dodecanoyl-[acyl-carrier protein]. Dodecanoyl-[acyl-carrier protein] + NAD+ <=> trans-Dodec-2-enoyl-[acp] + NADH + H+ (R04724, EC 1.3.1.9). Catalysed by enoyl-[acyl-carrier protein] reductase I: fabI. Alternatively: Dodecanoyl-[acyl-carrier protein] + NADP+ <=> trans-Dodec-2-enoyl-[acp] + NADPH + H+ (R04725, EC 1.3.1.10). Catalysed by enoyl-[acyl-carrier protein] reductase I: fabI.
21) Dodecanoyl-[acyl-carrier protein] + Malonyl-[acyl-carrier protein] <=> 3-Oxotetradecanoyl-[acp]. Dodecanoyl-[acyl-carrier protein] + Malonyl-[acyl-carrier protein] <=> 3-Oxotetradecanoyl-[acp] + CO2 + Acyl-carrier protein (R04726, EC 2.3.1.179, 2.3.1.41). Catalysed by 3-oxoacyl-[acyl-carrier-protein] synthase I: fabB; 3-oxoacyl-[acyl-carrier-protein] synthase II: fabF.
22) 3-Oxotetradecanoyl-[acp] <=> (3R)-3-Hydroxytetradecanoyl-[acyl-carrier protein]. (3R)-3-Hydroxytetradecanoyl-[acyl-carrier protein] + NADP+ <=> 3-Oxotetradecanoyl-[acp] + NADPH + H+ (R04566, EC 1.1.1.100). Catalysed by 3-oxoacyl-[acyl-carrier protein] reductase: fabG, ECD_04076.
23) (3R)-3-Hydroxytetradecanoyl-[acyl-carrier protein] <=> trans-Tetradec-2-enoyl-[acp]. (3R)-3-Hydroxytetradecanoyl-[acyl-carrier protein] <=> trans-Tetradec-2-enoyl-[acp] + H2O (R04568, EC 4.2.1.59). Catalysed by 3-hydroxyacyl-[acyl-carrier protein] dehydratase / trans-2-decenoyl-[acyl-carrier protein] isomerase: fabA; 3-hydroxyacyl-[acyl-carrier-protein] dehydratase: fabZ.
24) trans-Tetradec-2-enoyl-[acp] <=> Tetradecanoyl-[acp]. Tetradecanoyl-[acp] + NAD+ <=> trans-Tetradec-2-enoyl-[acp] + NADH + H+ (R04966, EC 1.3.1.9). Catalysed by enoyl-[acyl-carrier protein] reductase I: fabI. Alternatively: Tetradecanoyl-[acp] + NADP+ <=> trans-Tetradec-2-enoyl-[acp] + NADPH + H+ (R04967, EC 1.3.1.10). Catalysed by enoyl-[acyl-carrier protein] reductase I: fabI.
25) Tetradecanoyl-[acp] + Malonyl-[acyl-carrier protein] <=> 3-Oxohexadecanoyl-[acp]. Tetradecanoyl-[acp] + Malonyl-[acyl-carrier protein] <=> 3-Oxohexadecanoyl-[acp] + CO2 + Acyl-carrier protein (R04968, EC 2.3.1.179, 2.3.1.41). Catalysed by 3-oxoacyl-[acyl-carrier-protein] synthase I: fabB; 3-oxoacyl-[acyl-carrier-protein] synthase II: fabF.
26) 3-Oxohexadecanoyl-[acp] <=> (3R)-3-Hydroxypalmitoyl-[acyl-carrier protein]. (3R)-3-Hydroxypalmitoyl-[acyl-carrier protein] + NADP+ <=> 3-Oxohexadecanoyl-[acp] + NADPH + H+ (R04543, EC 1.1.1.100). Catalysed by 3-oxoacyl-[acyl-carrier protein] reductase: fabG, ECD_04076.
27) (3R)-3-Hydroxypalmitoyl-[acyl-carrier protein] <=> trans-Hexadec-2-enoyl-[acp]. (3R)-3-Hydroxypalmitoyl-[acyl-carrier protein] <=> trans-Hexadec-2-enoyl-[acp] + H2O (R04544, EC 4.2.1.59). Catalysed by 3-hydroxyacyl-[acyl-carrier protein] dehydratase / trans-2-decenoyl-[acyl-carrier protein] isomerase: fabA; 3-hydroxyacyl-[acyl-carrier-protein] dehydratase: fabZ.
28) trans-Hexadec-2-enoyl-[acp] <=> Hexadecanoyl-[acp]. Hexadecanoyl-[acp] + NAD+ <=> trans-Hexadec-2-enoyl-[acp] + NADH + H+ (R04969, EC 1.3.1.9). Catalysed by enoyl-[acyl-carrier protein] reductase I: fabI. Alternatively: Hexadecanoyl-[acp] + NADP+ <=> trans-Hexadec-2-enoyl-[acp] + NADPH + H+ (R04970, EC 1.3.1.10). Catalysed by enoyl-[acyl-carrier protein] reductase I: fabI.

## beta-Oxidation (module M00087, complete in this genome)
1) Palmitoyl-CoA <=> trans-Hexadec-2-enoyl-CoA. Palmitoyl-CoA + FAD <=> trans-Hexadec-2-enoyl-CoA + FADH2 (R01279, EC 1.3.99.-). Catalysed by acyl-CoA dehydrogenase: fadE (ECD_00216).
2) trans-Hexadec-2-enoyl-CoA <=> (S)-3-Hydroxyhexadecanoyl-CoA. (S)-3-Hydroxyhexadecanoyl-CoA <=> trans-Hexadec-2-enoyl-CoA + H2O (R04738, EC 4.2.1.17). Catalysed by 3-hydroxyacyl-CoA dehydrogenase / enoyl-CoA hydratase / 3-hydroxybutyryl-CoA epimerase: fadJ (ECD_02265); 3-hydroxyacyl-CoA dehydrogenase / enoyl-CoA hydratase / 3-hydroxybutyryl-CoA epimerase / enoyl-CoA isomerase: fadB (ECD_03737).
3) (S)-3-Hydroxyhexadecanoyl-CoA <=> 3-Oxopalmitoyl-CoA. (S)-3-Hydroxyhexadecanoyl-CoA + NAD+ <=> 3-Oxopalmitoyl-CoA + NADH + H+ (R04737, EC 1.1.1.35). Catalysed by 3-hydroxyacyl-CoA dehydrogenase / enoyl-CoA hydratase / 3-hydroxybutyryl-CoA epimerase: fadJ; 3-hydroxyacyl-CoA dehydrogenase / enoyl-CoA hydratase / 3-hydroxybutyryl-CoA epimerase / enoyl-CoA isomerase: fadB.
4) 3-Oxopalmitoyl-CoA <=> Tetradecanoyl-CoA + Acetyl-CoA. Tetradecanoyl-CoA + Acetyl-CoA <=> CoA + 3-Oxopalmitoyl-CoA (R03991, EC 2.3.1.16). Catalysed by acetyl-CoA acyltransferase: fadI (ECD_02266), fadA (ECD_03736).
5) Tetradecanoyl-CoA <=> trans-Tetradec-2-enoyl-CoA. Tetradecanoyl-CoA + FAD <=> trans-Tetradec-2-enoyl-CoA + FADH2 (R03990, EC 1.3.99.-). Catalysed by acyl-CoA dehydrogenase: fadE.
6) trans-Tetradec-2-enoyl-CoA <=> (S)-3-Hydroxytetradecanoyl-CoA. (S)-3-Hydroxytetradecanoyl-CoA <=> trans-Tetradec-2-enoyl-CoA + H2O (R04740, EC 4.2.1.17). Catalysed by 3-hydroxyacyl-CoA dehydrogenase / enoyl-CoA hydratase / 3-hydroxybutyryl-CoA epimerase: fadJ; 3-hydroxyacyl-CoA dehydrogenase / enoyl-CoA hydratase / 3-hydroxybutyryl-CoA epimerase / enoyl-CoA isomerase: fadB.
7) (S)-3-Hydroxytetradecanoyl-CoA <=> 3-Oxotetradecanoyl-CoA. (S)-3-Hydroxytetradecanoyl-CoA + NAD+ <=> 3-Oxotetradecanoyl-CoA + NADH (R04739, EC 1.1.1.35). Catalysed by 3-hydroxyacyl-CoA dehydrogenase / enoyl-CoA hydratase / 3-hydroxybutyryl-CoA epimerase: fadJ; 3-hydroxyacyl-CoA dehydrogenase / enoyl-CoA hydratase / 3-hydroxybutyryl-CoA epimerase / enoyl-CoA isomerase: fadB.
8) 3-Oxotetradecanoyl-CoA <=> Lauroyl-CoA + Acetyl-CoA. Lauroyl-CoA + Acetyl-CoA <=> CoA + 3-Oxotetradecanoyl-CoA (R03858, EC 2.3.1.16). Catalysed by acetyl-CoA acyltransferase: fadI, fadA.
9) Lauroyl-CoA <=> 2-trans-Dodecenoyl-CoA. Lauroyl-CoA + FAD <=> 2-trans-Dodecenoyl-CoA + FADH2 (R03857, EC 1.3.99.-). Catalysed by acyl-CoA dehydrogenase: fadE.
10) 2-trans-Dodecenoyl-CoA <=> (S)-3-Hydroxydodecanoyl-CoA. (S)-3-Hydroxydodecanoyl-CoA <=> 2-trans-Dodecenoyl-CoA + H2O (R04170, EC 4.2.1.17). Catalysed by 3-hydroxyacyl-CoA dehydrogenase / enoyl-CoA hydratase / 3-hydroxybutyryl-CoA epimerase: fadJ; 3-hydroxyacyl-CoA dehydrogenase / enoyl-CoA hydratase / 3-hydroxybutyryl-CoA epimerase / enoyl-CoA isomerase: fadB.
11) (S)-3-Hydroxydodecanoyl-CoA <=> 3-Oxododecanoyl-CoA. (S)-3-Hydroxydodecanoyl-CoA + NAD+ <=> 3-Oxododecanoyl-CoA + NADH + H+ (R04741, EC 1.1.1.35). Catalysed by 3-hydroxyacyl-CoA dehydrogenase / enoyl-CoA hydratase / 3-hydroxybutyryl-CoA epimerase: fadJ; 3-hydroxyacyl-CoA dehydrogenase / enoyl-CoA hydratase / 3-hydroxybutyryl-CoA epimerase / enoyl-CoA isomerase: fadB.
12) 3-Oxododecanoyl-CoA <=> Decanoyl-CoA + Acetyl-CoA. Decanoyl-CoA + Acetyl-CoA <=> CoA + 3-Oxododecanoyl-CoA (R04742, EC 2.3.1.16). Catalysed by acetyl-CoA acyltransferase: fadI, fadA.
13) Decanoyl-CoA <=> trans-Dec-2-enoyl-CoA. Decanoyl-CoA + FAD <=> trans-Dec-2-enoyl-CoA + FADH2 (R04754, EC 1.3.99.-). Catalysed by acyl-CoA dehydrogenase: fadE.
14) trans-Dec-2-enoyl-CoA <=> (S)-Hydroxydecanoyl-CoA. (S)-Hydroxydecanoyl-CoA <=> trans-Dec-2-enoyl-CoA + H2O (R04744, EC 4.2.1.17). Catalysed by 3-hydroxyacyl-CoA dehydrogenase / enoyl-CoA hydratase / 3-hydroxybutyryl-CoA epimerase: fadJ; 3-hydroxyacyl-CoA dehydrogenase / enoyl-CoA hydratase / 3-hydroxybutyryl-CoA epimerase / enoyl-CoA isomerase: fadB.
15) (S)-Hydroxydecanoyl-CoA <=> 3-Oxodecanoyl-CoA. Reaction R04743. No gene is listed for this step.
16) 3-Oxodecanoyl-CoA <=> Octanoyl-CoA + Acetyl-CoA. Octanoyl-CoA + Acetyl-CoA <=> CoA + 3-Oxodecanoyl-CoA (R03778, EC 2.3.1.16). Catalysed by acetyl-CoA acyltransferase: fadI, fadA.
17) Octanoyl-CoA <=> trans-Oct-2-enoyl-CoA. Octanoyl-CoA + FAD <=> trans-Oct-2-enoyl-CoA + FADH2 (R03777, EC 1.3.99.-). Catalysed by acyl-CoA dehydrogenase: fadE.
18) trans-Oct-2-enoyl-CoA <=> (S)-3-Hydroxyoctanoyl-CoA. (S)-3-Hydroxyoctanoyl-CoA <=> trans-Oct-2-enoyl-CoA + H2O (R04746, EC 4.2.1.17). Catalysed by 3-hydroxyacyl-CoA dehydrogenase / enoyl-CoA hydratase / 3-hydroxybutyryl-CoA epimerase: fadJ; 3-hydroxyacyl-CoA dehydrogenase / enoyl-CoA hydratase / 3-hydroxybutyryl-CoA epimerase / enoyl-CoA isomerase: fadB.
19) (S)-3-Hydroxyoctanoyl-CoA <=> 3-Oxooctanoyl-CoA. (S)-3-Hydroxyoctanoyl-CoA + NAD+ <=> 3-Oxooctanoyl-CoA + NADH + H+ (R04745, EC 1.1.1.35). Catalysed by 3-hydroxyacyl-CoA dehydrogenase / enoyl-CoA hydratase / 3-hydroxybutyryl-CoA epimerase: fadJ; 3-hydroxyacyl-CoA dehydrogenase / enoyl-CoA hydratase / 3-hydroxybutyryl-CoA epimerase / enoyl-CoA isomerase: fadB.
20) 3-Oxooctanoyl-CoA <=> Hexanoyl-CoA + Acetyl-CoA. Hexanoyl-CoA + Acetyl-CoA <=> CoA + 3-Oxooctanoyl-CoA (R04747, EC 2.3.1.16). Catalysed by acetyl-CoA acyltransferase: fadI, fadA.
21) Hexanoyl-CoA <=> trans-Hex-2-enoyl-CoA. Hexanoyl-CoA + FAD <=> trans-Hex-2-enoyl-CoA + FADH2 (R04751, EC 1.3.99.-). Catalysed by acyl-CoA dehydrogenase: fadE.
22) trans-Hex-2-enoyl-CoA <=> (S)-Hydroxyhexanoyl-CoA. (S)-Hydroxyhexanoyl-CoA <=> trans-Hex-2-enoyl-CoA + H2O (R04749, EC 4.2.1.17). Catalysed by 3-hydroxyacyl-CoA dehydrogenase / enoyl-CoA hydratase / 3-hydroxybutyryl-CoA epimerase: fadJ; 3-hydroxyacyl-CoA dehydrogenase / enoyl-CoA hydratase / 3-hydroxybutyryl-CoA epimerase / enoyl-CoA isomerase: fadB.
23) (S)-Hydroxyhexanoyl-CoA <=> 3-Oxohexanoyl-CoA. (S)-Hydroxyhexanoyl-CoA + NAD+ <=> 3-Oxohexanoyl-CoA + NADH + H+ (R04748, EC 1.1.1.35). Catalysed by 3-hydroxyacyl-CoA dehydrogenase / enoyl-CoA hydratase / 3-hydroxybutyryl-CoA epimerase: fadJ; 3-hydroxyacyl-CoA dehydrogenase / enoyl-CoA hydratase / 3-hydroxybutyryl-CoA epimerase / enoyl-CoA isomerase: fadB.
24) 3-Oxohexanoyl-CoA <=> Butanoyl-CoA + Acetyl-CoA. Acetyl-CoA + Butanoyl-CoA <=> CoA + 3-Oxohexanoyl-CoA (R01177, EC 2.3.1.16, 2.3.1.9). Catalysed by acetyl-CoA C-acetyltransferase: atoB (ECD_02151), yqeF (ECD_02692); acetyl-CoA acyltransferase: fadI, fadA.
25) Butanoyl-CoA <=> Crotonoyl-CoA. Butanoyl-CoA + FAD <=> FADH2 + Crotonoyl-CoA (R01175, EC 1.3.99.-). Catalysed by acyl-CoA dehydrogenase: fadE.
26) Crotonoyl-CoA <=> (S)-3-Hydroxybutanoyl-CoA. (S)-3-Hydroxybutanoyl-CoA <=> Crotonoyl-CoA + H2O (R03026, EC 4.2.1.150, 4.2.1.17). Catalysed by short-chain-enoyl-CoA hydratase: ECD_04074; 3-hydroxyacyl-CoA dehydrogenase / enoyl-CoA hydratase / 3-hydroxybutyryl-CoA epimerase: fadJ; 3-hydroxyacyl-CoA dehydrogenase / enoyl-CoA hydratase / 3-hydroxybutyryl-CoA epimerase / enoyl-CoA isomerase: fadB.
27) (S)-3-Hydroxybutanoyl-CoA <=> Acetoacetyl-CoA. (S)-3-Hydroxybutanoyl-CoA + NAD+ <=> Acetoacetyl-CoA + NADH + H+ (R01975, EC 1.1.1.35). Catalysed by 3-hydroxyacyl-CoA dehydrogenase / enoyl-CoA hydratase / 3-hydroxybutyryl-CoA epimerase: fadJ; 3-hydroxyacyl-CoA dehydrogenase / enoyl-CoA hydratase / 3-hydroxybutyryl-CoA epimerase / enoyl-CoA isomerase: fadB.
28) Acetoacetyl-CoA <=> Acetyl-CoA. 2 Acetyl-CoA <=> CoA + Acetoacetyl-CoA (R00238, EC 2.3.1.16, 2.3.1.9). Catalysed by acetyl-CoA C-acetyltransferase: atoB, yqeF; acetyl-CoA acyltransferase: fadI, fadA.

## Tetrahydrofolate biosynthesis, GTP => THF (module M00126, complete in this genome)
1) GTP <=> Formamidopyrimidine nucleoside triphosphate. GTP + H2O <=> Formamidopyrimidine nucleoside triphosphate (R00428, EC 3.5.4.16). Catalysed by GTP cyclohydrolase IA: folE (ECD_02082).
2) Formamidopyrimidine nucleoside triphosphate <=> 2,5-Diaminopyrimidine nucleoside triphosphate. Formamidopyrimidine nucleoside triphosphate + H2O <=> 2,5-Diaminopyrimidine nucleoside triphosphate + Formate (R05046, EC 3.5.4.16). Catalysed by GTP cyclohydrolase IA: folE.
3) 2,5-Diaminopyrimidine nucleoside triphosphate <=> 2,5-Diamino-6-(5'-triphosphoryl-3',4'-trihydroxy-2'-oxopentyl)-amino-4-oxopyrimidine (R05048, EC 3.5.4.16). Catalysed by GTP cyclohydrolase IA: folE.
4) 2,5-Diamino-6-(5'-triphosphoryl-3',4'-trihydroxy-2'-oxopentyl)-amino-4-oxopyrimidine <=> 7,8-Dihydroneopterin 3'-triphosphate. 7,8-Dihydroneopterin 3'-triphosphate + H2O <=> 2,5-Diamino-6-(5'-triphosphoryl-3',4'-trihydroxy-2'-oxopentyl)-amino-4-oxopyrimidine (R04639, EC 3.5.4.16). Catalysed by GTP cyclohydrolase IA: folE.
5) 7,8-Dihydroneopterin 3'-triphosphate <=> Dihydroneopterin phosphate. 7,8-Dihydroneopterin 3'-triphosphate + H2O <=> Dihydroneopterin phosphate + Diphosphate (R04638, EC 3.6.1.67). Catalysed by dihydroneopterin triphosphate diphosphatase: nudB (ECD_01836).
6) Dihydroneopterin phosphate <=> 7,8-Dihydroneopterin. Reaction R04621. No gene is listed for this step.
* Alternative to steps 5-6: 7,8-Dihydroneopterin 3'-triphosphate <=> 7,8-Dihydroneopterin. 7,8-Dihydroneopterin 3'-triphosphate + 3 H2O <=> 7,8-Dihydroneopterin + 3 Orthophosphate (R04620, EC 3.1.3.1). Catalysed by alkaline phosphatase: phoA (ECD_00330).
7) 7,8-Dihydroneopterin <=> 6-(Hydroxymethyl)-7,8-dihydropterin. 7,8-Dihydroneopterin <=> Glycolaldehyde + 6-(Hydroxymethyl)-7,8-dihydropterin (R03504, EC 4.1.2.25). Catalysed by 7,8-dihydroneopterin aldolase/epimerase/oxygenase: folB (ECD_02928).
8) 6-(Hydroxymethyl)-7,8-dihydropterin <=> 6-Hydroxymethyl-7,8-dihydropterin diphosphate. ATP + 6-(Hydroxymethyl)-7,8-dihydropterin <=> AMP + 6-Hydroxymethyl-7,8-dihydropterin diphosphate (R03503, EC 2.7.6.3). Catalysed by 2-amino-4-hydroxy-6-hydroxymethyldihydropteridine diphosphokinase: folK (ECD_00141).
9) From the product of step 7: 6-(Hydroxymethyl)-7,8-dihydropterin <=> Dihydropteroate. 6-(Hydroxymethyl)-7,8-dihydropterin + 4-Aminobenzoate <=> Dihydropteroate + H2O (R03066, EC 2.5.1.15). Catalysed by dihydropteroate synthase: folP (ECD_03042).
10) From the product of step 8: 6-Hydroxymethyl-7,8-dihydropterin diphosphate <=> Dihydropteroate. 6-Hydroxymethyl-7,8-dihydropterin diphosphate + 4-Aminobenzoate <=> Diphosphate + Dihydropteroate (R03067, EC 2.5.1.15). Catalysed by dihydropteroate synthase: folP.
11) Dihydropteroate <=> Dihydrofolate. ATP + Dihydropteroate + L-Glutamate <=> ADP + Orthophosphate + Dihydrofolate (R02237, EC 6.3.2.12, 6.3.2.17). Catalysed by dihydrofolate synthase / folylpolyglutamate synthase: folC (ECD_02240).
12) Dihydrofolate <=> Tetrahydrofolate. Tetrahydrofolate + NAD+ <=> Dihydrofolate + NADH + H+ (R00936, EC 1.5.1.3). Catalysed by dihydrofolate reductase: folA (ECD_00052); dihydromonapterin reductase / dihydrofolate reductase: folM (ECD_01575). Alternatively: Tetrahydrofolate + NADP+ <=> Dihydrofolate + NADPH + H+ (R00939, EC 1.5.1.3). Catalysed by dihydrofolate reductase: folA; dihydromonapterin reductase / dihydrofolate reductase: folM.

## Citrate cycle (TCA cycle, Krebs cycle) (module M00009, complete in this genome)
1) Acetyl-CoA + Oxaloacetate <=> Citrate. Citrate + CoA <=> Acetyl-CoA + H2O + Oxaloacetate (R00351, EC 2.3.3.1, 2.3.3.5). Catalysed by citrate synthase: gltA (ECD_00680); 2-methylcitrate synthase: prpC (ECD_00287).
2) Citrate <=> Isocitrate. Citrate <=> cis-Aconitate + H2O (R01325, EC 4.2.1.3). Catalysed by aconitate hydratase: acnA (ECD_01253); aconitate hydratase 2 / 2-methylisocitrate dehydratase: acnB (ECD_00117). Then: Isocitrate <=> cis-Aconitate + H2O (R01900, EC 4.2.1.3). Catalysed by aconitate hydratase: acnA; aconitate hydratase 2 / 2-methylisocitrate dehydratase: acnB. Alternatively: Citrate <=> Isocitrate (R01324, EC 4.2.1.3). Catalysed by aconitate hydratase: acnA; aconitate hydratase 2 / 2-methylisocitrate dehydratase: acnB.
3) Isocitrate <=> 2-Oxoglutarate. Isocitrate + NADP+ <=> Oxalosuccinate + NADPH + H+ (R01899, EC 1.1.1.42). Catalysed by isocitrate dehydrogenase: icd (ECD_01134). Then: Oxalosuccinate <=> 2-Oxoglutarate + CO2 (R00268, EC 1.1.1.42). Catalysed by isocitrate dehydrogenase: icd. Alternatively: Isocitrate + NADP+ <=> 2-Oxoglutarate + CO2 + NADPH + H+ (R00267, EC 1.1.1.42). Catalysed by isocitrate dehydrogenase: icd.
4) 2-Oxoglutarate + Enzyme N6-(lipoyl)lysine => [Dihydrolipoyllysine-residue succinyltransferase] S-succinyldihydrolipoyllysine. 2-Oxoglutarate + Thiamin diphosphate <=> 3-Carboxy-1-hydroxypropyl-ThPP + CO2 (R00621, EC 1.2.4.2). Catalysed by 2-oxoglutarate dehydrogenase E1 component: sucA (ECD_00685). Then: 3-Carboxy-1-hydroxypropyl-ThPP + Enzyme N6-(lipoyl)lysine <=> [Dihydrolipoyllysine-residue succinyltransferase] S-succinyldihydrolipoyllysine + Thiamin diphosphate (R03316, EC 1.2.4.2). Catalysed by 2-oxoglutarate dehydrogenase E1 component: sucA. Alternatively: 2-Oxoglutarate + Enzyme N6-(lipoyl)lysine <=> [Dihydrolipoyllysine-residue succinyltransferase] S-succinyldihydrolipoyllysine + CO2 (R01700, EC 1.2.4.2). Catalysed by 2-oxoglutarate dehydrogenase E1 component: sucA.
5) [Dihydrolipoyllysine-residue succinyltransferase] S-succinyldihydrolipoyllysine => Succinyl-CoA + Enzyme N6-(dihydrolipoyl)lysine. Succinyl-CoA + Enzyme N6-(dihydrolipoyl)lysine <=> CoA + [Dihydrolipoyllysine-residue succinyltransferase] S-succinyldihydrolipoyllysine (R02570, EC 2.3.1.61). Catalysed by 2-oxoglutarate dehydrogenase E2 component (dihydrolipoamide succinyltransferase): sucB (ECD_00686).
6) Enzyme N6-(dihydrolipoyl)lysine <=> Enzyme N6-(lipoyl)lysine. Enzyme N6-(dihydrolipoyl)lysine + NAD+ <=> Enzyme N6-(lipoyl)lysine + NADH + H+ (R07618, EC 1.8.1.4). Catalysed by dihydrolipoyl dehydrogenase: lpd (ECD_00115).
7) Succinyl-CoA <=> Succinate. ATP + Succinate + CoA <=> ADP + Orthophosphate + Succinyl-CoA (R00405, EC 6.2.1.5). Catalysed by succinyl-CoA synthetase alpha subunit: sucD (ECD_00688); succinyl-CoA synthetase beta subunit: sucC (ECD_00687).
8) Succinate <=> Fumarate. Quinone + Succinate <=> Hydroquinone + Fumarate (R02164, EC 1.3.5.1). Catalysed by succinate dehydrogenase flavoprotein subunit: sdhA (ECD_00683); succinate dehydrogenase iron-sulfur subunit: sdhB (ECD_00684); succinate dehydrogenase cytochrome b subunit: sdhC (ECD_00681); succinate dehydrogenase membrane anchor subunit: sdhD (ECD_00682); succinate dehydrogenase flavoprotein subunit: frdA (ECD_04026); succinate dehydrogenase iron-sulfur subunit: frdB (ECD_04025); succinate dehydrogenase subunit C: frdC (ECD_04024); succinate dehydrogenase subunit D: frdD (ECD_04023).
9) Fumarate <=> (S)-Malate. (S)-Malate <=> Fumarate + H2O (R01082, EC 4.2.1.2). Catalysed by fumarate hydratase D: ydhZ (ECD_01644); fumarate hydratase, class I: fumA (ECD_01581), fumB (ECD_03993); fumarate hydratase, class II: fumC (ECD_01580); fumarate hydratase E: yggD (ECD_02760).
10) (S)-Malate <=> Oxaloacetate. (S)-Malate + NAD+ <=> Oxaloacetate + NADH + H+ (R00342, EC 1.1.1.37). Catalysed by malate dehydrogenase: mdh (ECD_03096). Alternatively: (S)-Malate + Quinone <=> Oxaloacetate + Hydroquinone (R00361, EC 1.1.5.4). Catalysed by malate dehydrogenase (quinone): mqo (ECD_02137).

## De novo purine biosynthesis, PRPP + glutamine => IMP (module M00048, complete in this genome)
1) 5-Phospho-alpha-D-ribose 1-diphosphate + L-Glutamine <=> 5-Phosphoribosylamine. 5-Phosphoribosylamine + Diphosphate + L-Glutamate <=> L-Glutamine + 5-Phospho-alpha-D-ribose 1-diphosphate + H2O (R01072, EC 2.4.2.14). Catalysed by amidophosphoribosyltransferase: purF (ECD_02237).
2) 5-Phosphoribosylamine <=> 5'-Phosphoribosylglycinamide. ATP + 5-Phosphoribosylamine + Glycine <=> ADP + Orthophosphate + 5'-Phosphoribosylglycinamide (R04144, EC 6.3.4.13). Catalysed by phosphoribosylamine---glycine ligase: purD (ECD_03882).
3) 5'-Phosphoribosylglycinamide <=> 5'-Phosphoribosyl-N-formylglycinamide. 10-Formyltetrahydrofolate + 5'-Phosphoribosylglycinamide <=> Tetrahydrofolate + 5'-Phosphoribosyl-N-formylglycinamide (R04325, EC 2.1.2.2). Catalysed by phosphoribosylglycinamide formyltransferase 1: purN (ECD_02392). Alternatively: Formate + ATP + 5'-Phosphoribosylglycinamide <=> ADP + Orthophosphate + 5'-Phosphoribosyl-N-formylglycinamide (R06974, EC 6.3.1.21). Catalysed by phosphoribosylglycinamide formyltransferase 2: purT (ECD_01820).
4) 5'-Phosphoribosyl-N-formylglycinamide <=> 2-(Formamido)-N1-(5'-phosphoribosyl)acetamidine. ATP + 5'-Phosphoribosyl-N-formylglycinamide + L-Glutamine + H2O <=> ADP + Orthophosphate + 2-(Formamido)-N1-(5'-phosphoribosyl)acetamidine + L-Glutamate (R04463, EC 6.3.5.3). Catalysed by phosphoribosylformylglycinamidine synthase: purL (ECD_02449).
5) 2-(Formamido)-N1-(5'-phosphoribosyl)acetamidine <=> Aminoimidazole ribotide. ATP + 2-(Formamido)-N1-(5'-phosphoribosyl)acetamidine <=> ADP + Orthophosphate + Aminoimidazole ribotide (R04208, EC 6.3.3.1). Catalysed by phosphoribosylformylglycinamidine cyclo-ligase: purM (ECD_02391).
6) Aminoimidazole ribotide <=> 5-Carboxyamino-1-(5-phospho-D-ribosyl)imidazole. ATP + Aminoimidazole ribotide + HCO3- <=> ADP + Orthophosphate + 5-Carboxyamino-1-(5-phospho-D-ribosyl)imidazole (R07404, EC 6.3.4.18). Catalysed by 5-(carboxyamino)imidazole ribonucleotide synthase: purK (ECD_00472).
7) 5-Carboxyamino-1-(5-phospho-D-ribosyl)imidazole <=> 1-(5-Phospho-D-ribosyl)-5-amino-4-imidazolecarboxylate (R07405, EC 5.4.99.18). Catalysed by 5-(carboxyamino)imidazole ribonucleotide mutase: purE (ECD_00473).
8) 1-(5-Phospho-D-ribosyl)-5-amino-4-imidazolecarboxylate <=> 1-(5'-Phosphoribosyl)-5-amino-4-(N-succinocarboxamide)-imidazole. ATP + 1-(5-Phospho-D-ribosyl)-5-amino-4-imidazolecarboxylate + L-Aspartate <=> ADP + Orthophosphate + 1-(5'-Phosphoribosyl)-5-amino-4-(N-succinocarboxamide)-imidazole (R04591, EC 6.3.2.6). Catalysed by phosphoribosylaminoimidazole-succinocarboxamide synthase: purC (ECD_02368).
9) 1-(5'-Phosphoribosyl)-5-amino-4-(N-succinocarboxamide)-imidazole <=> 1-(5'-Phosphoribosyl)-5-amino-4-imidazolecarboxamide. 1-(5'-Phosphoribosyl)-5-amino-4-(N-succinocarboxamide)-imidazole <=> Fumarate + 1-(5'-Phosphoribosyl)-5-amino-4-imidazolecarboxamide (R04559, EC 4.3.2.2). Catalysed by adenylosuccinate lyase: purB (ECD_01129).
10) 1-(5'-Phosphoribosyl)-5-amino-4-imidazolecarboxamide <=> 1-(5'-Phosphoribosyl)-5-formamido-4-imidazolecarboxamide. 10-Formyltetrahydrofolate + 1-(5'-Phosphoribosyl)-5-amino-4-imidazolecarboxamide <=> Tetrahydrofolate + 1-(5'-Phosphoribosyl)-5-formamido-4-imidazolecarboxamide (R04560, EC 2.1.2.3). Catalysed by phosphoribosylaminoimidazolecarboxamide formyltransferase / IMP cyclohydrolase: purH (ECD_03883).
